One subsystem of The Consensus Genome-Scale Metabolic Model of Yeast (ankueken/concordant_complexes), a genome-scale metabolic model of Saccharomyces cerevisiae S288C: 19 reactions and 41 genes.

1. alpha,alpha-trehalase
   H2O + trehalose -> 2 D-glucose  (vacuole)
   Genes: ATH1 [YPR026W] or NTH2 [YBR001C]

2. alpha-glucosidase
   H2O + maltose -> 2 D-glucose  (cytoplasm)
   Genes: MAL32 [YBR299W] or IMA1 [YGR287C] or MAL12 [YGR292W] or IMA3 [YIL172C] or IMA5 [YJL216C] or IMA4 [YJL221C]
   Note: NOTES: MetaNetX ID curated (PR #220) | KEGG ID curated (PR #220) | alternative KEGG ID R06084 (PR #220)

3. hexokinase (D-glucose:ATP)
   ATP + D-glucose -> ADP + D-glucose 6-phosphate + H+  (cytoplasm)
   Genes: NGK1 [YLR446W] or GLK1 [YCL040W] or HXK1 [YFR053C] or HXK2 [YGL253W] or EMI2 [YDR516C]
   Note: Alternative Name: ATP D-glucose 6-phosphotransferase

4. alpha,alpha-trehalose-phosphate synthase (UDP-forming)
   D-glucose 6-phosphate + UDP-D-glucose -> alpha,alpha-trehalose 6-phosphate + H+ + UDP  (cytoplasm)
   Genes: (TPS1 [YBR126C] and TPS2 [YDR074W] and TSL1 [YML100W]) or (TPS1 [YBR126C] and TPS2 [YDR074W] and TPS3 [YMR261C])
   Note: NOTES: MetaNetX ID curated (PR #220)

5. trehalose-phosphatase
   alpha,alpha-trehalose 6-phosphate + H2O -> phosphate + trehalose  (cytoplasm)
   Genes: (TPS1 [YBR126C] and TPS2 [YDR074W] and TSL1 [YML100W]) or (TPS1 [YBR126C] and TPS2 [YDR074W] and TPS3 [YMR261C])

6. alpha,alpha-trehalase
   H2O + trehalose -> 2 D-glucose  (cytoplasm)
   Genes: NTH1 [YDR001C]

7. glucose-6-phosphate isomerase
   D-glucose 6-phosphate <-> D-fructose 6-phosphate  (cytoplasm)
   Genes: PGI1 [YBR196C]
   Note: NOTES: alternative MetaNetX ID MNXR130328 (PR #220)

8. phosphoglucomutase
   D-glucose 6-phosphate <-> D-glucose 1-phosphate  (cytoplasm)
   Genes: PGM2 [YMR105C] or PGM1 [YKL127W]

9. UTP-glucose-1-phosphate uridylyltransferase
   D-glucose 1-phosphate + H+ + UTP <-> diphosphate + UDP-D-glucose  (cytoplasm)
   Genes: YHL012W or UGP1 [YKL035W]
   Note: NOTES: MetaNetX ID curated (PR #220)

10. 1,3-beta-glucan synthase
   UDP-D-glucose [cytoplasm] -> (1->3)-beta-D-glucan [cell envelope] + H+ [cytoplasm] + UDP [cytoplasm]
   Genes: GSC2 [YGR032W] or FKS3 [YMR306W] or (FKS1 [YLR342W] and ELO2 [YCR034W])
   Note: NOTES: MetaNetX ID curated (PR #220)

11. glycogen (starch) synthase
   UDP-D-glucose -> glycogen + H+ + UDP  (cytoplasm)
   Genes: (GSY1 [YFR015C] and GLG2 [YJL137C]) or (GSY1 [YFR015C] and GLG1 [YKR058W]) or (GLG2 [YJL137C] and GSY2 [YLR258W]) or (GLG1 [YKR058W] and GSY2 [YLR258W])
   Note: NOTES: MetaNetX ID curated (PR #220) | model.S(610,399) curated (PR #222)

12. glucan 1,4-alpha-glucosidase
   glycogen + H2O -> D-glucose  (cytoplasm)
   Genes: GDB1 [YPR184W]

13. glycogen phosphorylase
   glycogen + phosphate -> D-glucose 1-phosphate  (cytoplasm)
   Genes: GPH1 [YPR160W]

14. exo-1,3-beta-glucan glucohydrase
   (1->3)-beta-D-glucan + H2O -> D-glucose  (extracellular)
   Genes: EXG2 [YDR261C] or BGL2 [YGR282C] or EXG1 [YLR300W] or DSE4 [YNR067C] or SPR1 [YOR190W]

15. glucan 1,4-alpha-glucosidase, vacuole
   glycogen + H2O -> D-glucose  (vacuole)
   Genes: SGA1 [YIL099W]

16. hexokinase (D-fructose:ATP)
   ATP + D-fructose -> ADP + D-fructose 6-phosphate + H+  (cytoplasm)
   Genes: NGK1 [YLR446W] or HXK1 [YFR053C] or HXK2 [YGL253W]

17. hexokinase (D-mannose:ATP)
   ATP + D-mannose -> ADP + D-mannose 6-phosphate + H+  (cytoplasm)
   Genes: NGK1 [YLR446W] or HXK1 [YFR053C] or HXK2 [YGL253W]

18. phosphopentomutase
   alpha-D-ribose 1-phosphate(2-) <-> ribose-5-phosphate  (cytoplasm)
   Genes: PGM1 [YKL127W] or PGM2 [YMR105C] or PRM15 [YMR278W]

19. sucrose hydrolyzing enxyme
   H2O + sucrose -> D-fructose + D-glucose  (extracellular)
   Genes: SUC2 [YIL162W]

Genes: GSC2, FKS3, FKS1, ELO2, ATH1, NTH2, NTH1, TPS1, TPS2, TSL1, TPS3, MAL32, IMA1, MAL12, IMA3, IMA5, IMA4, EXG2, BGL2, EXG1, DSE4, SPR1, GDB1, SGA1, PGI1, GSY1, GLG2, GLG1, GSY2, GPH1, NGK1, HXK1, HXK2, GLK1, EMI2, PGM2, PGM1, PRM15, SUC2, YHL012W, UGP1

Subsystem: Starch and sucrose metabolism